SRR9205701.asm1 (Gibbons-Lab/2021_microbiome_course_data): Fatty Acid Metabolism
Organism: an organism or community that the file does not name
16 reactions and 6 genes.
The model file names no subsystems; reactions are grouped by the subsystem or pathway that their identifiers have in BiGG, VMH, KEGG or MetaCyc, so a group may be only a fragment of its pathway.

1. Fatty acid  CoA ligase  tetradecenoate (FACOAL141), EC 6.2.1.3
   ATP + CoA + Tetradecenoate (n-C14:1) => AMP + Diphosphate + Tetradecenoyl-CoA (n-C14:1CoA)  (cytosol)
   Genes: k141_48_74 or k141_71_73 or k141_72_223
   MetaNetX MNXR99148

2. Fatty acid  CoA ligase  pentanoate (FACOAL50i)
   ATP + CoA + Pentanoate => AMP + Diphosphate + Pentanoyl-CoA  (cytosol)
   Genes: k141_71_73

3. Fatty acid  CoA ligase  hexanoate (FACOAL60i)
   ATP + CoA + Hexanoate (n-C6:0) => AMP + Hexanoyl-CoA (n-C6:0CoA) + Diphosphate  (cytosol)
   Genes: k141_71_73

4. Malonyl-CoA Decarboxylase cytoplasmic (MCD), EC 4.1.1.9
   H+ + Malonyl CoA => Acetyl-CoA + CO2  (cytosol)
   Genes: k141_31_104
   Rhea 18781, 18782; KEGG R00233; MetaNetX MNXR101412

5. Fatty acid synthase  n C80   lumped reaction (FAS80_L), EC 2.3.1.85
   Acetyl-CoA + 8 H+ + 3 Malonyl CoA + 6 NADPH => 3 CO2 + 4 CoA + 2 H2O + 6 NADP+ + Octanoate (n-C8:0)  (cytosol)
   Genes: k141_36_57
   MetaNetX MNXR99416

6. Fatty acid synthase  n C100 (FAS100), EC 2.3.1.85
   3 H+ + Malonyl CoA + 2 NADPH + Octanoate (n-C8:0) => CO2 + CoA + Decanoate (n-C10:0) + H2O + 2 NADP+  (cytosol)
   Genes: k141_36_57
   MetaNetX MNXR99382

7. Fatty acid synthase  n C120 (FAS120), EC 2.3.1.85
   Decanoate (n-C10:0) + 3 H+ + Malonyl CoA + 2 NADPH => CO2 + CoA + Dodecanoate (n-C12:0) + H2O + 2 NADP+  (cytosol)
   Genes: k141_36_57
   MetaNetX MNXR99386

8. Fatty acid synthase  n C140 (FAS140), EC 2.3.1.85
   Dodecanoate (n-C12:0) + 3 H+ + Malonyl CoA + 2 NADPH => CO2 + CoA + H2O + 2 NADP+ + Tetradecanoate (n-C14:0)  (cytosol)
   Genes: k141_32_24 or k141_36_57
   MetaNetX MNXR99390

9. Fatty acid oxidation (tetradecanoate) (FAO1)
   ATP + 7 CoA + 6 FAD + 6 H2O + 6 NAD+ + Tetradecanoate (n-C14:0) => 7 Acetyl-CoA + AMP + 6 FADH2 + 6 H+ + 6 NADH + Diphosphate  (cytosol)
   MetaNetX MNXR99245

10. Fatty acid synthase  n C160 (FAS160), EC 2.3.1.85
   3 H+ + Malonyl CoA + 2 NADPH + Tetradecanoate (n-C14:0) => CO2 + CoA + H2O + Hexadecanoate (n-C16:0) + 2 NADP+  (cytosol)
   Genes: k141_36_57
   MetaNetX MNXR99396

11. Fatty acid synthase  n C180 (FAS180), EC 2.3.1.85
   3 H+ + Hexadecanoate (n-C16:0) + Malonyl CoA + 2 NADPH => CO2 + CoA + H2O + 2 NADP+ + Octadecanoate (n-C18:0)  (cytosol)
   Genes: k141_36_57
   MetaNetX MNXR99402

12. Fatty acid oxidation (octadecanoate) (FAO3)
   ATP + 9 CoA + 8 FAD + 8 H2O + 8 NAD+ + Octadecanoate (n-C18:0) => 9 Acetyl-CoA + AMP + 8 FADH2 + 8 H+ + 8 NADH + Diphosphate  (cytosol)
   MetaNetX MNXR99259

13. Fatty acid synthase  n C181 (FAS181)
   4 H+ + Hexadecanoate (n-C16:0) + Malonyl CoA + 3 NADPH + O2 => CO2 + CoA + 3 H2O + 3 NADP+ + Octadecenoate (n-C18:1)  (cytosol)
   Genes: k141_36_57
   MetaNetX MNXR99406

14. Fatty acid synthase  n C161 (FAS161)
   4 H+ + Malonyl CoA + 3 NADPH + O2 + Tetradecanoate (n-C14:0) => CO2 + CoA + 3 H2O + Hexadecenoate (n-C16:1) + 3 NADP+  (cytosol)
   Genes: k141_36_57
   MetaNetX MNXR99400

15. FAO11
   ATP + 8 CoA + 6 FAD + 7 H2O + Hexadecenoate (n-C16:1) + 7 NAD+ => 8 Acetyl-CoA + AMP + 6 FADH2 + 7 H+ + 7 NADH + Diphosphate  (cytosol)
   MetaNetX MNXR99247

16. Long-Chain-Fatty-Acid Coenzyme A Ligase (HMR_0188)
   ATP + CoA + Dodecanoate (n-C12:0) => AMP + Dodecanoyl-CoA (n-C12:0CoA) + Diphosphate  (cytosol)
   Genes: k141_48_74 or k141_71_73 or k141_72_223

Genes: k141_48_74, k141_71_73, k141_72_223, k141_36_57, k141_32_24, k141_31_104